tetrapyrrole biosynthesis II (from glycine) in an organism that the file does not name
Subsystem of halo_metacycmodel_100 (Halo-GEM), a genome-scale metabolic model of an organism that the file does not name. It holds 3 reactions and 3 genes.

- 2 5-aminolevulinate -> porphobilinogen + H+ + 2 H2O in the system. porphobilinogen synthase (EC 4.2.1.24), encoded by TD01GL003121.
- 4 porphobilinogen + H2O -> 4 ammonium + preuroporphyrinogen in the system. porphobilinogen deaminase;hydroxymethylbilane synthase (EC 2.5.1.61), encoded by TD01GL003707.
- preuroporphyrinogen -> uroporphyrinogen-III + H2O in the system. uroporphyrinogen III synthase;uroporphyrinogen III cosynthetase;uroporphyrinogen-III synthase (EC 4.2.1.75), encoded by TD01GL003708.